Lipopolysaccharide Biosynthesis in Bacteroides thetaiotaomicron VPI-5482
Subsystem of iAH991_bigg_view (Unsaif/metabolic_modelling_advancements), a genome-scale metabolic model of Bacteroides thetaiotaomicron VPI-5482. It holds 21 reactions and 14 genes.

reaction | equation | compartment | EC | gene rule | PMID
3-deoxy -D-manno-octulosonic -acid 8-phosphate synthase | H2O + D-Arabinose 5-phosphate + Phosphoenolpyruvate → phosphate + 3-Deoxy-D-manno-octulosonate 8-phosphate | cytosol | 4.1.2.16 | BT_4321 | -
3-deoxy-manno-octulosonate-8-phosphatase | H2O + 3-Deoxy-D-manno-octulosonate 8-phosphate → phosphate + 3-Deoxy-D-manno-2-octulosonate | cytosol | 3.1.3.45 | BT_1677 or BT_1713 | 18986982
3-deoxy-manno-octulosonate cytidylyltransferase | CTP + 3-Deoxy-D-manno-2-octulosonate → Diphosphate + CMP-3-deoxy-D-manno-octulosonate | cytosol | 2.7.7.38 | BT_0745 | -
3-deoxy-D-manno-octulosonic acid transferase | CMP-3-deoxy-D-manno-octulosonate + lipidA_BT → H+ + CMP + KDO-lipid IV(A)_BT | cytosol | 2.4.99.12 | BT_2747 | 18931137, 19460428, 20974832
Endotoxin Synthesis (lauroyl transferase) | Dodecanoyl-ACP (n-C12:0ACP) + KDO-lipid IV(A)_BT → acyl carrier protein + KDO-lipid IV(A)_BT | cytosol | - | BT_2152 | 18931137, 19460428, 20974832
UDP-N-acetylglucosamine acyltransferase | R-3-hydroxypalmitoyl-[acyl-carrier protein] + UDP-N-acetyl-D-glucosamine ⇌ acyl carrier protein + UDP-3-O-(3-hydroxypalmetoyl)-N-acetylglucosamine | cytosol | - | BT_3336 or BT_4205 | 18931137, 19460428, 20974832
UDP-3-O-acetylglucosamine deacetylase | H2O + UDP-3-O-(3-hydroxypalmetoyl)-N-acetylglucosamine → Acetate + UDP-3-O(3-hydroxypalmetoyl)-D-glucosamine | cytosol | - | - | 18931137, 19460428, 20974832
UDP-3-O-(anteiso-C17)glycosamine acyltransferase | 15-methyl-3-hydroxy-hexa-decanoyl-ACP + UDP-3-O(3-hydroxypalmetoyl)-D-glucosamine → H+ + acyl carrier protein + UDP-2(3-hydroxypalmitoyl)-3(anteiso-C17)glucosamine | cytosol | - | BT_4207 | 18931137, 19460428, 20974832
UDP-sugar hydrolase | H2O + UDP-2(3-hydroxypalmitoyl)-3(anteiso-C17)glucosamine → 2 H+ + UMP + lipidX_BT | cytosol | - | BT_3697 | 18931137, 19460428, 20974832
lipidA_bt disaccaride synthase | lipidX_BT + u2ga_bt → 2 H+ + UDP + lipidAds_BT | cytosol | 2.4.1.182 | BT_4004 | 18931137, 19460428, 20974832
Tetraacyldisaccharide 4'kinase | ATP(4-) + lipidAds_BT → H+ + ADP + lipidA_BT | cytosol | 2.7.1.130 | BT_1880 | 18931137, 19460428, 20974832
Formation of lipidA and sugar core for LPS | ADP-D-glycero-D-manno-heptose + ADP-L-glycero-D-manno-heptose + KDO-lipid IV(A)_BT + 2 UDPglucose + UDPgalactose + ADP-L-glycero-D-manno-heptose-7-phosphate → 3 ADP + 3 UDP + core_lps_bt | cytosol | - | - | 18931137, 19460428, 20974832
Formation for LPS from Core oligosaccharide-Lipid A and O-chain | 2 UDP-N-acetyl-D-glucosamine + ADP-D-glycero-D-manno-heptose + 3 GDP-L-fucose + UDPglucose + core_lps_bt + 2 UDPgalactose → ADP + 3 GDP + 5 UDP + Lipopolysacharide (B. thetaiotaomicron specific) | cytosol | - | - | 18931137, 19460428, 20974832, 15774760
sedoheptulose 7-phosphate isomerase (reversible) | Sedoheptulose 7-phosphate ⇌ D-Glycero-D-manno-heptose 7-phosphate | cytosol | 5.3.1.- | BT_0475 | -
D-glycero-D-manno-heptose 7-phosphate kinase | ATP(4-) + D-Glycero-D-manno-heptose 7-phosphate → H+ + ADP + D-Glycero-D-manno-heptose 1,7-bisphosphate | cytosol | - | - | 20974832, 19460428
D-glycero-D-manno-heptose 1,7-bisphosphate phosphatase | H2O + D-Glycero-D-manno-heptose 1,7-bisphosphate → phosphate + D-Glycero-D-manno-heptose 1-phosphate | cytosol | - | BT_0477 | 20050615
D-glycero-D-manno-hepose 1-phosphate adenyltransferase | H+ + ATP(4-) + D-Glycero-D-manno-heptose 1-phosphate → Diphosphate + ADP-D-glycero-D-manno-heptose | cytosol | 2.7.7.70 | - | 20974832, 19460428
ADP-D-glycero-D-manno-heptose epimerase | ADP-D-glycero-D-manno-heptose → ADP-L-glycero-D-manno-heptose | cytosol | 5.1.3.20 | - | 20974832
RFAC HP | ATP(4-) + ADP-L-glycero-D-manno-heptose → H+ + ADP + ADP-L-glycero-D-manno-heptose-7-phosphate | cytosol | - | - | 18931137, 19460428, 20974832
u2gaat | R-3-hydroxypalmitoyl-[acyl-carrier protein] + UDP-glucosamine → acyl carrier protein + UDP-2-hydroxyoctadecanoyl-D-glucosamine | cytosol | - | - | 18931137, 19460428, 20974832
u2gaat2 | 15-methyl-3-hydroxy-hexa-decanoyl-ACP + UDP-2-hydroxyoctadecanoyl-D-glucosamine → acyl carrier protein + u2ga_bt | cytosol | - | - | 18931137, 19460428, 20974832